# Biosynthesis of amino acids - Roseburia sp. 831b
KEGG pathway rose01230
Organism: Roseburia sp. 831b (Prokaryotes > Bacteria > Clostridia > Roseburia)
Genes are placed on KEGG's reference pathway by orthology. The organism may not use every step.
Only part of this genome's gene assignments is listed here.
Class: Pathway map

[Reactions]
  2-Dehydro-3-deoxy-D-arabino-heptonate 7-phosphate => 3-Dehydroquinate. 2-Dehydro-3-deoxy-D-arabino-heptonate 7-phosphate <=> 3-Dehydroquinate + Orthophosphate (R03083, EC 4.2.3.4). Catalysed by 3-dehydroquinate synthase: aroB (BIV16_05395).
  L-Threonine => 2-Oxobutanoate. L-Threonine <=> 2-Oxobutanoate + Ammonia (R00996, EC 4.3.1.19). Catalysed by threonine dehydratase: ilvA (BIV16_03435).
  L-Methionine => S-Adenosyl-L-methionine. Orthophosphate + Diphosphate + S-Adenosyl-L-methionine <=> ATP + L-Methionine + H2O (R00177, EC 2.5.1.6). Catalysed by S-adenosylmethionine synthetase: metK (BIV16_11280).
  3-Phosphonooxypyruvate <=> O-Phospho-L-serine. O-Phospho-L-serine + 2-Oxoglutarate <=> 3-Phosphonooxypyruvate + L-Glutamate (R04173, EC 2.6.1.52). Catalysed by phosphoserine aminotransferase: serC (BIV16_03975).
  Phenylpyruvate => L-Phenylalanine. L-Phenylalanine + 2-Oxoglutarate <=> Phenylpyruvate + L-Glutamate (R00694, EC 2.6.1.9). Catalysed by histidinol-phosphate aminotransferase: hisC (BIV16_08770).
  3-(4-Hydroxyphenyl)pyruvate => L-Tyrosine. L-Tyrosine + 2-Oxoglutarate <=> 3-(4-Hydroxyphenyl)pyruvate + L-Glutamate (R00734, EC 2.6.1.9). Catalysed by histidinol-phosphate aminotransferase: hisC.
  3-(Imidazol-4-yl)-2-oxopropyl phosphate => L-Histidinol phosphate. L-Histidinol phosphate + 2-Oxoglutarate <=> 3-(Imidazol-4-yl)-2-oxopropyl phosphate + L-Glutamate (R03243, EC 2.6.1.9). Catalysed by histidinol-phosphate aminotransferase: hisC.
  L-Serine => Pyruvate. L-Serine <=> Pyruvate + Ammonia (R00220, EC 4.3.1.19). Catalysed by threonine dehydratase: ilvA.
